One subsystem of SRR9274942.asm1 (Gibbons-Lab/2021_microbiome_course_data), a genome-scale metabolic model of an organism or community that the file does not name: 6 reactions and 12 genes.
The model file names no subsystems; reactions are grouped by the subsystem or pathway that their identifiers have in BiGG, VMH, KEGG or MetaCyc, so a group may be only a fragment of its pathway.

- 4-Aminobutanoate [periplasm] + ATP [cytosol] + H2O [cytosol] => 4-Aminobutanoate [cytosol] + ADP [cytosol] + H+ [cytosol] + Phosphate [cytosol]. GABA transport via ABC system  periplasm, encoded by k141_19_110.
- L-alanine-L-glutamate [periplasm] + ATP [cytosol] + H2O [cytosol] => L-alanine-L-glutamate [cytosol] + ADP [cytosol] + H+ [cytosol] + Phosphate [cytosol]. L Alaninylglutamate  LalaLglu  transport via ABC system  periplasm, encoded by (k141_27_223 and k141_27_257 and k141_37_473 and k141_37_474) or (k141_27_223 and k141_27_257 and k141_37_473 and k141_37_474 and k141_37_477).
- ATP [cytosol] + L-Carnosine [periplasm] + H2O [cytosol] => ADP [cytosol] + L-Carnosine [cytosol] + H+ [cytosol] + Phosphate [cytosol]. Carnosine transport via ABC system  periplasm, encoded by (k141_27_223 and k141_27_257 and k141_37_473 and k141_37_474) or (k141_27_223 and k141_27_257 and k141_37_473 and k141_37_474 and k141_37_477).
- ATP [cytosol] + H2O [cytosol] + Phenylacetaldehyde [periplasm] => ADP [cytosol] + H+ [cytosol] + Phenylacetaldehyde [cytosol] + Phosphate [cytosol]. Phenylacetaldehyde transport via ABC system  periplasm, encoded by k141_21_43.
- ATP [cytosol] + H2O [cytosol] + Phenethylamine [periplasm] => ADP [cytosol] + H+ [cytosol] + Phenethylamine [cytosol] + Phosphate [cytosol]. Phenyl ethylamine transport via ABC system  periplasm, encoded by k141_21_43.
- ATP [cytosol] + H2O [cytosol] + Urea [periplasm] => ADP [cytosol] + H+ [cytosol] + Phosphate [cytosol] + Urea [cytosol]. Urea transport via ABC system (periplasm), encoded by (k141_31_78 and k141_37_511 and k141_37_512 and k141_37_514) or (k141_37_511 and k141_37_512 and k141_37_514 and k141_37_515). Rhea 32803, 32804; MetaNetX MNXR105155.

Genes: k141_19_110, k141_27_223, k141_27_257, k141_37_473, k141_37_474, k141_37_477, k141_21_43, k141_31_78, k141_37_511, k141_37_512, k141_37_514, k141_37_515

Subsystem: Transport, ABC system